Model Exported from COBRA Toolbox (emilpaulitz/PCM): MetaCyc:tetrahydrofolate biosynthesis II
Organism: an organism or community that the file does not name
3 reactions and 5 genes.

- Glutamine + H+, proton + Chorismate + 10.8698 prot_G00586 => Glutamate + 4-Amino-4-deoxychorismate in the chloroplast. chorismate:L-glutamine aminotransferase; 2.6.1.85, encoded by ATKyr_1_2G29550.
- 4-Amino-4-deoxychorismate + 1.44073 prot_G00589 + 1.3508 prot_G00938 + 0.624061 prot_G01555 => Pyruvate + H+, proton + 4-Aminobenzoate; p-ABA in the chloroplast. 4-amino-4-deoxychorismate pyruvate-lyase; 4.1.3.38, encoded by ATKyr_1_2G30290 and ATKyr_1_3G51030 and ATKyr_1_5G56670.
- 4-Amino-4-deoxychorismate + 1.44073 prot_G00589 + 0.624061 prot_G01555 + 1.63162 prot_P32068 => Pyruvate + H+, proton + 4-Aminobenzoate; p-ABA in the chloroplast. 4-amino-4-deoxychorismate pyruvate-lyase; 4.1.3.38, encoded by ATKyr_1_2G30290 and ATKyr_1_5G56670 and At5g05730.